A KEGG organism pathway
Organism: Stutzerimonas stutzeri CCUG 29243 (Prokaryotes > Bacteria > other Gammaproteobacteria > Stutzerimonas)
Projected from a reference pathway through KEGG orthologs, so not all of it need apply to this organism.

Reaction sequence 1:
Step 1: ADP => dADP. dADP + Thioredoxin disulfide + H2O <=> Thioredoxin + ADP (R02017, EC 1.17.4.1). Catalysed by ribonucleoside-diphosphate reductase alpha chain: A458_08795, A458_20805; ribonucleoside-diphosphate reductase beta chain: A458_08790.
Step 2: dADP <=> dATP. ATP + dADP <=> ADP + dATP (R01137, EC 2.7.4.6). Catalysed by nucleoside-diphosphate kinase: A458_05470.
Step 3: New starting compound: GDP => dGDP. dGDP + Thioredoxin disulfide + H2O <=> GDP + Thioredoxin (R02019, EC 1.17.4.1). Catalysed by ribonucleoside-diphosphate reductase alpha chain: A458_08795, A458_20805; ribonucleoside-diphosphate reductase beta chain: A458_08790.
Step 4: dGDP <=> dGTP. ATP + dGDP <=> ADP + dGTP (R01857, EC 2.7.4.6). Catalysed by nucleoside-diphosphate kinase: A458_05470.
Step 5: New starting compound: CDP => dCDP. dCDP + Thioredoxin disulfide + H2O <=> Thioredoxin + CDP (R02024, EC 1.17.4.1). Catalysed by ribonucleoside-diphosphate reductase alpha chain: A458_08795, A458_20805; ribonucleoside-diphosphate reductase beta chain: A458_08790.
Step 6: dCDP <=> dCTP. ATP + dCDP <=> ADP + dCTP (R02326, EC 2.7.4.6). Catalysed by nucleoside-diphosphate kinase: A458_05470.
Step 7: New starting compound: UDP <=> dUDP. dUDP + Thioredoxin disulfide + H2O <=> Thioredoxin + UDP (R02018, EC 1.17.4.1). Catalysed by ribonucleoside-diphosphate reductase alpha chain: A458_08795, A458_20805; ribonucleoside-diphosphate reductase beta chain: A458_08790.
Step 8: dUDP <=> dUTP. ATP + dUDP <=> ADP + dUTP (R02331, EC 2.7.4.6). Catalysed by nucleoside-diphosphate kinase: A458_05470.

Reaction sequence 2:
Step 1: UDP <=> dUDP. Reaction R02018 (A458_08795, A458_20805, A458_08790), as in step 7 of reaction sequence 1.
Step 2: dUDP <=> dUTP. Reaction R02331 (A458_05470), as in step 8 of reaction sequence 1.
Step 3: dUTP => dUMP. dUTP + H2O <=> dUMP + Diphosphate (R02100, EC 3.6.1.23). Catalysed by dUTP diphosphatase: dut (A458_19040).
Step 4: dUMP => dTMP. dUMP + 5,10-Methylenetetrahydrofolate <=> Dihydrofolate + dTMP (R02101, EC 2.1.1.45). Catalysed by thymidylate synthase: thyA (A458_19310).
Step 5: dTMP => dTDP. ATP + dTMP <=> ADP + dTDP (R02094, EC 2.7.4.9). Catalysed by dTMP kinase: tmk (A458_13840).
Step 6: dTDP <=> dTTP. ATP + dTDP <=> ADP + dTTP (R02093, EC 2.7.4.6). Catalysed by nucleoside-diphosphate kinase: A458_05470.

Reaction sequence 3:
Step 1: IMP => Xanthosine 5'-phosphate. IMP + NAD+ + H2O <=> Xanthosine 5'-phosphate + NADH + H+ (R01130, EC 1.1.1.205). Catalysed by IMP dehydrogenase: A458_05595.
Step 2: Xanthosine 5'-phosphate => GMP. ATP + Xanthosine 5'-phosphate + Ammonia <=> AMP + Diphosphate + GMP (R01230, EC 6.3.5.2). Catalysed by GMP synthase (glutamine-hydrolysing): guaA (A458_05600), A458_20220. Alternatively: ATP + Xanthosine 5'-phosphate + L-Glutamine + H2O <=> AMP + Diphosphate + GMP + L-Glutamate (R01231, EC 6.3.5.2). Catalysed by GMP synthase (glutamine-hydrolysing): guaA, A458_20220.
Step 3: GMP <=> GDP. ATP + GMP <=> ADP + GDP (R00332, EC 2.7.4.8). Catalysed by guanylate kinase: gmk (A458_19090).
Step 4: GDP <=> GTP. ATP + GDP <=> ADP + GTP (R00330, EC 2.7.4.6). Catalysed by nucleoside-diphosphate kinase: A458_05470.

Reaction sequence 4:
Step 1: UMP <=> UDP. ATP + UMP <=> ADP + UDP (R00158, EC 2.7.4.22). Catalysed by uridylate kinase: pyrH (A458_08265).
Step 2: UDP <=> UTP. ATP + UDP <=> ADP + UTP (R00156, EC 2.7.4.6). Catalysed by nucleoside-diphosphate kinase: A458_05470.
Step 3: UTP => CTP. ATP + UTP + Ammonia <=> ADP + Orthophosphate + CTP (R00571, EC 6.3.4.2). Catalysed by CTP synthase: pyrG (A458_08345). Alternatively: ATP + UTP + L-Glutamine + H2O <=> ADP + Orthophosphate + CTP + L-Glutamate (R00573, EC 6.3.4.2). Catalysed by CTP synthase: pyrG.
Step 4: CTP <=> CDP. ATP + CDP <=> ADP + CTP (R00570, EC 2.7.4.6). Catalysed by nucleoside-diphosphate kinase: A458_05470.

Reaction sequence 5 (genes listed for only part of it):
Step 1: AMP => IMP. Reaction R00181. No gene is listed for this step.
Step 2: IMP => Inosine. IMP + H2O <=> Inosine + Orthophosphate (R01126, EC 3.1.3.5, 3.1.3.-). Catalysed by 5'/3'-nucleotidase: surE (A458_08415); GMP/IMP 5'-nucleotidase: A458_19830.
Step 3: From the substrate of step 1: AMP => Adenosine. AMP + H2O <=> Adenosine + Orthophosphate (R00183, EC 3.1.3.5). Catalysed by 5'/3'-nucleotidase: surE.
Step 4: Adenosine => Inosine. Adenosine + H2O <=> Inosine + Ammonia (R01560, EC 3.5.4.4). Catalysed by purine-nucleoside/S-methyl-5'-thioadenosine phosphorylase / adenosine deaminase: A458_03235.
Step 5: Inosine <=> Hypoxanthine. Inosine + Orthophosphate <=> Hypoxanthine + alpha-D-Ribose 1-phosphate (R01863, EC 2.4.2.1). Catalysed by purine-nucleoside/S-methyl-5'-thioadenosine phosphorylase / adenosine deaminase: A458_03235; purine/pyrimidine-nucleoside phosphorylase: A458_11510.
Step 6: Hypoxanthine => Xanthine. Hypoxanthine + NAD+ + H2O <=> Xanthine + NADH + H+ (R01768, EC 1.17.1.4). Catalysed by xanthine dehydrogenase YagR molybdenum-binding subunit: A458_17120, A458_17850; xanthine dehydrogenase YagS FAD-binding subunit: A458_17125, A458_17845; xanthine dehydrogenase small subunit: A458_05245; xanthine dehydrogenase large subunit: A458_05240; xanthine dehydrogenase YagT iron-sulfur-binding subunit: A458_17130, A458_17840.
Step 7: Xanthine => Urate. Xanthine + NAD+ + H2O <=> Urate + NADH + H+ (R02103, EC 1.17.1.4). Catalysed by xanthine dehydrogenase YagR molybdenum-binding subunit: A458_17120, A458_17850; xanthine dehydrogenase YagS FAD-binding subunit: A458_17125, A458_17845; xanthine dehydrogenase small subunit: A458_05245; xanthine dehydrogenase large subunit: A458_05240; xanthine dehydrogenase YagT iron-sulfur-binding subunit: A458_17130, A458_17840.

Reaction sequence 6:
Step 1: IMP => N6-(1,2-Dicarboxyethyl)-AMP. GTP + IMP + L-Aspartate <=> GDP + Orthophosphate + N6-(1,2-Dicarboxyethyl)-AMP (R01135, EC 6.3.4.4). Catalysed by adenylosuccinate synthase: A458_03135.
Step 2: N6-(1,2-Dicarboxyethyl)-AMP => AMP. N6-(1,2-Dicarboxyethyl)-AMP <=> Fumarate + AMP (R01083, EC 4.3.2.2). Catalysed by adenylosuccinate lyase: A458_09255.
Step 3: AMP <=> ADP. ATP + AMP <=> 2 ADP (R00127, EC 2.7.4.3). Catalysed by adenylate kinase: adk (A458_14400).
Step 4: ADP <=> ATP. ATP + NDP <=> ADP + Nucleoside triphosphate (R00331, EC 2.7.4.6). Catalysed by nucleoside-diphosphate kinase: A458_05470.

Reaction sequence 7:
Step 1: GMP => Guanosine. GMP + H2O <=> Guanosine + Orthophosphate (R01227, EC 3.1.3.5, 3.1.3.-). Catalysed by 5'/3'-nucleotidase: surE; GMP/IMP 5'-nucleotidase: A458_19830.
Step 2: Guanosine <=> Guanine. Guanosine + Orthophosphate <=> Guanine + alpha-D-Ribose 1-phosphate (R02147, EC 2.4.2.1). Catalysed by purine-nucleoside/S-methyl-5'-thioadenosine phosphorylase / adenosine deaminase: A458_03235; purine/pyrimidine-nucleoside phosphorylase: A458_11510.
Step 3: Guanine => Xanthine. Guanine + H2O <=> Xanthine + Ammonia (R01676, EC 3.5.4.3). Catalysed by guanine deaminase: A458_05230.
Step 4: Xanthine => Urate. Reaction R02103 (A458_17120, A458_17850, A458_17125, A458_17845, A458_05245, A458_05240, A458_17130, A458_17840), as in step 7 of reaction sequence 5.

Further reactions:
  AMP => Adenine. AMP + H2O <=> Adenine + D-Ribose 5-phosphate (R00182, EC 3.2.2.4). Catalysed by AMP nucleosidase: A458_02760; pyrimidine/purine-5'-nucleotide nucleosidase: A458_20790.
  Adenine <=> AMP. AMP + Diphosphate <=> Adenine + 5-Phospho-alpha-D-ribose 1-diphosphate (R00190, EC 2.4.2.7). Catalysed by adenine phosphoribosyltransferase: A458_11695.
  Adenine => Hypoxanthine. Adenine + H2O <=> Hypoxanthine + Ammonia (R01244, EC 3.5.4.2). Catalysed by adenine deaminase: A458_03385.
  Hypoxanthine => IMP. IMP + Diphosphate <=> Hypoxanthine + 5-Phospho-alpha-D-ribose 1-diphosphate (R01132, EC 2.4.2.8). Catalysed by hypoxanthine phosphoribosyltransferase: A458_04795.
  dGTP => Deoxyguanosine. dGTP + H2O <=> Deoxyguanosine + Triphosphate (R01856, EC 3.1.5.1). Catalysed by dGTPase: dgt (A458_08510), A458_12675.
  dGMP => Deoxyguanosine. dGMP + H2O <=> Deoxyguanosine + Orthophosphate (R01968, EC 3.1.3.5, 3.1.3.89). Catalysed by 5'/3'-nucleotidase: surE; 5'-nucleotidase: A458_06775.
  Guanine => GMP. GMP + Diphosphate <=> Guanine + 5-Phospho-alpha-D-ribose 1-diphosphate (R01229, EC 2.4.2.22, 2.4.2.8). Catalysed by hypoxanthine phosphoribosyltransferase: A458_04795; xanthine phosphoribosyltransferase: A458_18955.
  dGMP <=> dGDP. ATP + dGMP <=> ADP + dGDP (R02090, EC 2.7.4.8). Catalysed by guanylate kinase: gmk.
  CMP => Cytosine. CMP + H2O <=> Cytosine + D-Ribose 5-phosphate (R00510, EC 3.2.2.10). Catalysed by pyrimidine/purine-5'-nucleotide nucleosidase: A458_20790.
  Cytosine => Uracil. Cytosine + H2O <=> Uracil + Ammonia (R00974, EC 3.5.4.1). Catalysed by cytosine/creatinine deaminase: A458_03605.
  Uracil => UMP. UMP + Diphosphate <=> Uracil + 5-Phospho-alpha-D-ribose 1-diphosphate (R00966, EC 2.4.2.9). Catalysed by uracil phosphoribosyltransferase: upp (A458_04790); pyrimidine operon attenuation protein / uracil phosphoribosyltransferase: A458_01515.
  UMP => Uridine. UMP + H2O <=> Uridine + Orthophosphate (R00963, EC 3.1.3.5). Catalysed by 5'/3'-nucleotidase: surE.
  UMP => Uracil. UMP + H2O <=> Uracil + D-Ribose 5-phosphate (R12955, EC 3.2.2.10). Catalysed by pyrimidine/purine-5'-nucleotide nucleosidase: A458_20790.
  Uridine <=> Uracil. Uridine + Orthophosphate <=> Uracil + alpha-D-Ribose 1-phosphate (R01876, EC 2.4.2.2). Catalysed by purine/pyrimidine-nucleoside phosphorylase: A458_11510.
  CMP => Cytidine. CMP + H2O <=> Cytidine + Orthophosphate (R00511, EC 3.1.3.5). Catalysed by 5'/3'-nucleotidase: surE.
  CMP <=> CDP. ATP + CMP <=> ADP + CDP (R00512, EC 2.7.4.25). Catalysed by CMP/dCMP kinase: cmk (A458_12390).
  Cytidine <=> Cytosine. Cytidine + Orthophosphate <=> Cytosine + alpha-D-Ribose 1-phosphate (R02296, EC 2.4.2.2). Catalysed by purine/pyrimidine-nucleoside phosphorylase: A458_11510.
  dUMP => dUDP. ATP + dUMP <=> ADP + dUDP (R02098, EC 2.7.4.9). Catalysed by dTMP kinase: tmk.
  dUMP => Deoxyuridine. dUMP + H2O <=> Deoxyuridine + Orthophosphate (R02102, EC 3.1.3.5, 3.1.3.89). Catalysed by 5'/3'-nucleotidase: surE; 5'-nucleotidase: A458_06775.
  dCMP => Deoxycytidine. dCMP + H2O <=> Deoxycytidine + Orthophosphate (R01664, EC 3.1.3.5, 3.1.3.89). Catalysed by 5'/3'-nucleotidase: surE; 5'-nucleotidase: A458_06775.
  dCMP <=> dCDP. ATP + dCMP <=> ADP + dCDP (R01665, EC 2.7.4.25). Catalysed by CMP/dCMP kinase: cmk.
  dCTP => dUTP. dCTP + H2O <=> dUTP + Ammonia (R02325, EC 3.5.4.13). Catalysed by dCTP deaminase: dcd (A458_07035).
  dTMP => Thymidine. dTMP + H2O <=> Thymidine + Orthophosphate (R01569, EC 3.1.3.5, 3.1.3.89). Catalysed by 5'/3'-nucleotidase: surE; 5'-nucleotidase: A458_06775.
  dTMP => Thymine. dTMP + H2O <=> Thymine + 2-Deoxy-D-ribose 1-phosphate (R12956, EC 3.2.2.10). Catalysed by pyrimidine/purine-5'-nucleotide nucleosidase: A458_20790.
  Thymidine <=> Thymine. Thymidine + Orthophosphate <=> Thymine + 2-Deoxy-D-ribose 1-phosphate (R01570, EC 2.4.2.2). Catalysed by purine/pyrimidine-nucleoside phosphorylase: A458_11510.
  dTTP => dTMP. dTTP + H2O <=> dTMP + Diphosphate (R11323, EC 3.6.1.9, 3.6.1.-). Catalysed by nucleoside triphosphate diphosphatase: mazG (A458_09000); nucleoside triphosphate pyrophosphatase: A458_16660.
  Adenosine <=> Adenine. Adenosine + Orthophosphate <=> Adenine + alpha-D-Ribose 1-phosphate (R01561, EC 2.4.2.1). Catalysed by purine-nucleoside/S-methyl-5'-thioadenosine phosphorylase / adenosine deaminase: A458_03235; purine/pyrimidine-nucleoside phosphorylase: A458_11510.
  Xanthine => Xanthosine 5'-phosphate. Xanthosine 5'-phosphate + Diphosphate <=> Xanthine + 5-Phospho-alpha-D-ribose 1-diphosphate (R02142, EC 2.4.2.22, 2.4.2.8). Catalysed by hypoxanthine phosphoribosyltransferase: A458_04795; xanthine phosphoribosyltransferase: A458_18955.
  Xanthosine 5'-phosphate => Xanthosine. Xanthosine 5'-phosphate + H2O <=> Xanthosine + Orthophosphate (R02719, EC 3.1.3.5). Catalysed by 5'/3'-nucleotidase: surE.
  Xanthosine <=> Xanthine. Xanthosine + Orthophosphate <=> Xanthine + alpha-D-Ribose 1-phosphate (R02297, EC 2.4.2.1). Catalysed by purine/pyrimidine-nucleoside phosphorylase: A458_11510.
  ATP => AMP. ATP + H2O <=> AMP + Diphosphate (R00087, EC 3.6.1.9). Catalysed by nucleoside triphosphate diphosphatase: mazG.
  ATP => dATP. ATP + Formate <=> dATP + CO2 + H2O (R11634, EC 1.1.98.6). Catalysed by ribonucleoside-triphosphate reductase (formate): A458_14150.
  GTP => GMP. GTP + H2O <=> GMP + Diphosphate (R00426, EC 3.6.1.9). Catalysed by nucleoside triphosphate diphosphatase: mazG.
  GTP => dGTP. GTP + Formate <=> dGTP + CO2 + H2O (R11633, EC 1.1.98.6). Catalysed by ribonucleoside-triphosphate reductase (formate): A458_14150.
  UTP => UMP. UTP + H2O <=> UMP + Diphosphate (R00662, EC 3.6.1.9, 3.6.1.-). Catalysed by nucleoside triphosphate diphosphatase: mazG; nucleoside triphosphate pyrophosphatase: A458_16660; UTP pyrophosphatase: A458_21240.
  UTP => dUTP. UTP + Formate <=> dUTP + CO2 + H2O (R11635, EC 1.1.98.6). Catalysed by ribonucleoside-triphosphate reductase (formate): A458_14150.
  CTP => CMP. CTP + H2O <=> CMP + Diphosphate (R00515, EC 3.6.1.9, 3.6.1.-). Catalysed by nucleoside triphosphate diphosphatase: mazG; nucleoside triphosphate pyrophosphatase: A458_16660.
  CTP => dCTP. CTP + Formate <=> dCTP + CO2 + H2O (R11636, EC 1.1.98.6). Catalysed by ribonucleoside-triphosphate reductase (formate): A458_14150.
  XTP => Xanthosine 5'-phosphate. XTP + H2O <=> Xanthosine 5'-phosphate + Diphosphate (R02720, EC 3.6.1.66). Catalysed by XTP/dITP diphosphohydrolase: A458_01435, A458_08465.
  dIDP <=> dITP. ATP + dIDP <=> ADP + dITP (R03530, EC 2.7.4.6). Catalysed by nucleoside-diphosphate kinase: A458_05470.
  dITP => 2'-Deoxyinosine 5'-phosphate. dITP + H2O <=> 2'-Deoxyinosine 5'-phosphate + Diphosphate (R03531, EC 3.6.1.66). Catalysed by XTP/dITP diphosphohydrolase: A458_01435, A458_08465.
  2'-Deoxyinosine 5'-phosphate => Deoxyinosine. 2'-Deoxyinosine 5'-phosphate + H2O <=> Deoxyinosine + Orthophosphate (R12958, EC 3.1.3.5, 3.1.3.89). Catalysed by 5'/3'-nucleotidase: surE; 5'-nucleotidase: A458_06775.
  IDP <=> ITP. ATP + IDP <=> ADP + ITP (R00722, EC 2.7.4.6). Catalysed by nucleoside-diphosphate kinase: A458_05470.
  dAMP <=> dADP. ATP + dAMP <=> ADP + dADP (R01547, EC 2.7.4.3). Catalysed by adenylate kinase: adk.
  dAMP => Deoxyadenosine. dAMP + H2O <=> Deoxyadenosine + Orthophosphate (R02088, EC 3.1.3.5, 3.1.3.89). Catalysed by 5'/3'-nucleotidase: surE; 5'-nucleotidase: A458_06775.

Name of this pathway: Nucleotide metabolism - Stutzerimonas stutzeri CCUG 29243
KEGG pathway psc01232
Class: Pathway map

Modules complete in this genome:
  Adenine ribonucleotide biosynthesis, IMP => ADP,ATP (M00049)
  Guanine ribonucleotide biosynthesis, IMP => GDP,GTP (M00050)
  Pyrimidine ribonucleotide biosynthesis, UMP => UDP/UTP,CDP/CTP (M00052)
  Deoxyribonucleotide biosynthesis, ADP/GDP/CDP/UDP => dATP/dGTP/dCTP/dUTP (M00053)
  Pyrimidine deoxyribonucleotide biosynthesis, UDP => dTTP (M00938)
  Guanine ribonucleotide degradation, GMP => Urate (M00959)
  Adenine ribonucleotide degradation, AMP => Urate (M00958)
